Ubiquinone and other terpenoid-quinone biosynthesis in an organism or community that the file does not name
Subsystem of MegaModel for ASV00257;seqs=100570;samples=517 from 1 members (ModelSEED/MicrobiomeNotebooks), a genome-scale metabolic model of an organism or community that the file does not name. It holds 6 reactions and 6 genes.
The model file names no subsystems; reactions are grouped by the subsystem or pathway that their identifiers have in BiGG, VMH, KEGG or MetaCyc, so a group may be only a fragment of its pathway.

1. Aminodeoxyfutalosine synthase
   3-[(1-Carboxyvinyl)oxy]benzoate + S-Adenosyl-L-methionine + H2O => 6-Amino-6-deoxyfutalosine + Bicarbonate + L-methionine  (cytosol)
   Genes: 445970.5.602.peg

2. S-adenosylmethione:2-demthylmenaquinone methyltransferase (menaquinone 8)
   2-Demethylmenaquinone 8 + S-Adenosyl-L-methionine <=> Menaquinone 8 + S-Adenosyl-L-homocysteine + H+  (cytosol)
   MetaNetX MNXR68360

3. 1,4-dihydroxy-2-naphthoate octaprenyltransferase (EC 2.5.1.74)
   1,4-Dihydroxy-2-naphthoate + Phytyl diphosphate <=> Demethylphylloquinone + CO2 + H+ + Diphosphate  (cytosol)
   Genes: g.1522.peg.119
   MetaNetX MNXR74896

4. Dehypoxanthine futalosine:S-adenosyl-L-methionine oxidoreductase (cyclizing)
   Dehypoxanthine futalosinate + S-Adenosyl-L-methionine => Cyclic dehypoxanthine futalosine + 5-Deoxyadenosine + H+ + L-methionine  (cytosol)
   Genes: 445970.5.1072.peg

5. 1,4-dihydroxy-6-naphthoate synthase (predicted reaction)
   Cyclic dehypoxanthine futalosine => 1,4-dihydroxy-6-naphthoate + D-Glyceraldehyde  (cytosol)
   Genes: 445970.5.677.peg

6. 1,4-dihydroxy-6-naphthoate octaprenyltransferase (predicted reaction)
   1,4-dihydroxy-6-naphthoate + all-trans-Octaprenyl diphosphate + H+ => 2-Demethylmenaquinol 8 + CO2 + Diphosphate  (cytosol)
   Genes: 445970.5.475.peg or 445970.5.2279.peg